reduced_model_S16 (LewisLabUCSD/iCHO3K): PURINE METABOLISM
Organism: an organism or community that the file does not name
39 reactions and 37 genes.

- atp c10h12n5o13p3 [cytosol] + amp c10h12n5o7p [peroxisome] <=> amp c10h12n5o7p [cytosol] + atp c10h12n5o13p3 [peroxisome]. ATP/AMP transport, peroxisomal, encoded by Slc25a17.
- h2o + adp c10h12n5o10p2 => amp c10h12n5o7p + H+ + phosphate in the cytosol. ADP pyrophosphohydrolase, encoded by Entpd1 or Entpd3 or Entpd8.
- h2o + amp c10h12n5o7p => phosphate + adenosine in the mitochondrion. Adenosine 5-monophosphate phosphohydrolase (mitochondrial) (EC 3.1.3.5), encoded by Nt5c2 or Nt5c1a or Nt5c3a or Nt5c or Nt5e or Nt5c1b or Nt5m.
- h2o + 2',3'-Cyclic AMP => H+ + 3'-amp(2-) in the lysosome. 2',3'-Cyclic AMP 3'-nucleotidohydrolase (lysosomal), encoded by Cnp.
- h2o + 3'-amp(2-) => phosphate + adenosine in the lysosome. 3'-nucleotidase (AMP), lysosome (EC 3.1.3.6), encoded by Acp2 or Acp3 or Acp6 or Acp5 or Acp4.
- H+ + h2o + adenosine => ammonium + inosine in the cytosol. Adenosine deaminase (EC 3.5.4.4), encoded by Ada.
- phosphate + inosine <=> alpha-d-ribose 1-phosphate + hypoxanthine in the cytosol. purine-nucleoside phosphorylase (Inosine) (EC 2.4.2.1, 2.4.2.15), encoded by Pnp.
- phosphate + deoxyinosine <=> 2-deoxy-d-ribose 1-phosphate + hypoxanthine in the cytosol. purine-nucleoside phosphorylase (Deoxyinosine) (EC 2.4.2.1, 2.4.2.4), encoded by Pnp.
- phosphate + deoxyadenosine <=> adenine + 2-deoxy-d-ribose 1-phosphate in the cytosol. purine-nucleoside phosphorylase (Deoxyadenosine) (EC 2.4.2.1), encoded by Pnp.
- phosphate + deoxyguanosine <=> 2-deoxy-d-ribose 1-phosphate + guanine in the cytosol. purine-nucleoside phosphorylase (Deoxyguanosine) (EC 2.4.2.1, 2.4.2.4), encoded by Pnp.
- phosphate + guanosine <=> alpha-d-ribose 1-phosphate + guanine in the cytosol. purine-nucleoside phosphorylase (Guanosine) (EC 2.4.2.1, 2.4.2.15), encoded by Pnp.
- h2o + o2 + hypoxanthine => hydrogen peroxide + xanthine in the cytosol. xanthine oxidase (hypoxanthine) (EC 1.17.3.2), encoded by Xdh.
- h2o + NAD+ + xanthine => H+ + NADH + urate c5h4n4o3 in the cytosol. xanthine dehydrogenase (EC 1.17.1.4), encoded by Xdh.
- hydrogen peroxide + urate c5h4n4o3 <=> urea ch4n2o + alloxan in the cytosol. RE2888, encoded by Tpo or Prdx6.
- h2o + o2 + xanthine => hydrogen peroxide + urate c5h4n4o3 in the cytosol. xanthine  oxidase (EC 1.17.3.2), encoded by Xdh.
- H+ + h2o + adenosine => ammonium + inosine in the extracellular space. Adenosine deaminase, extracellular (EC 3.5.4.4), encoded by Ada.
- h2o + l-glutamine + 5-phospho-alpha-d-ribose 1-diphosphate => diphosphate + l-glutamate(1-) + 5-phospho-beta-d-ribosylamine in the cytosol. glutamine phosphoribosyldiphosphate amidotransferase (EC 2.4.2.14), encoded by Ppat.
- atp c10h12n5o13p3 + glycine + 5-phospho-beta-d-ribosylamine => H+ + phosphate + adp c10h12n5o10p2 + n1-(5-phospho-d-ribosyl)glycinamide in the cytosol. phosphoribosylglycinamide synthase (EC 6.3.4.13), encoded by Gart.
- 10-formyltetrahydrofolate + n1-(5-phospho-d-ribosyl)glycinamide => H+ + 5,6,7,8-tetrahydrofolate + n2-formyl-n1-(5-phospho-d-ribosyl)glycinamide in the cytosol. phosphoribosylglycinamide formyltransferase (EC 2.1.2.2), encoded by Gart.
- atp c10h12n5o13p3 + h2o + l-glutamine + n2-formyl-n1-(5-phospho-d-ribosyl)glycinamide => H+ + l-glutamate(1-) + phosphate + adp c10h12n5o10p2 + 2-(formamido)-n1-(5-phospho-d-ribosyl)acetamidine in the cytosol. phosphoribosylformylglycinamidine synthase (EC 6.3.5.3), encoded by Pfas.
- atp c10h12n5o13p3 + 2-(formamido)-n1-(5-phospho-d-ribosyl)acetamidine => 2 H+ + phosphate + adp c10h12n5o10p2 + 5-amino-1-(5-phospho-d-ribosyl)imidazole in the cytosol. 2-(Formamido)-N1-(5-phosphoribosyl)acetamidine cyclo-ligase (ADP-forming) Purine metabolism EC:6.3.3.1, encoded by Gart.
- co2 + 5-amino-1-(5-phospho-d-ribosyl)imidazole <=> H+ + 5-amino-1-(5-phospho-d-ribosyl)imidazole-4-carboxylate in the cytosol. phosphoribosylaminoimidazole carboxylase (EC 4.1.1.21), encoded by Paics.
- l-aspartate(1-) + atp c10h12n5o13p3 + 5-amino-1-(5-phospho-d-ribosyl)imidazole-4-carboxylate <=> H+ + phosphate + adp c10h12n5o10p2 + (s)-2-[5-amino-1-(5-phospho-d-ribosyl)imidazole-4-carboxamido]succinate in the cytosol. phosphoribosylaminoimidazolesuccinocarboxamide synthase, encoded by Paics.
- (s)-2-[5-amino-1-(5-phospho-d-ribosyl)imidazole-4-carboxamido]succinate => fumarate + 5-amino-1-(5-phospho-d-ribosyl)imidazole-4-carboxamide in the cytosol. adenylosuccinate lyase, encoded by Adsl.
- 5-amino-1-(5-phospho-d-ribosyl)imidazole-4-carboxamide + 10-formyltetrahydrofolate <=> 5,6,7,8-tetrahydrofolate + 5-formamido-1-(5-phospho-d-ribosyl)imidazole-4-carboxamide in the cytosol. phosphoribosylaminoimidazolecarboxamide formyltransferase (EC 2.1.2.3), encoded by Atic.
- 5-formamido-1-(5-phospho-d-ribosyl)imidazole-4-carboxamide => h2o + imp c10h11n4o8p in the cytosol. IMP cyclohydrolase (EC 2.1.2.3, 3.5.4.10), encoded by Atic.
- h2o + imp c10h11n4o8p => phosphate + inosine in the cytosol. 5'-nucleotidase (IMP) (EC 3.1.3.5, 3.1.3.99), encoded by Nt5c2 or Nt5c1b or Nt5c1a or Nt5c3a or Nt5e.
- ammonium + NADP+ + imp c10h11n4o8p <=> 2 H+ + NADPH + gmp c10h12n5o8p in the cytosol. NADH:Guanosine-5-Phosphate Oxidoreductase (Deaminating), encoded by Gmpr2 or Gmpr.
- h2o + damp(2-) => phosphate + 2-deoxyadenosine in the lysosome. 5'-nucleotidase (dAMP), lysosome (EC 3.1.3.5, 3.1.3.89), encoded by Acp2 or Acp3 or Acp6 or Acp5.
- h2o + amp c10h12n5o7p => phosphate + adenosine in the lysosome. 5'-nucleotidase (AMP), lysosome (EC 3.1.3.5), encoded by Acp2 or Acp3 or Acp6 or Acp5.
- h2o + DGMP => phosphate + deoxyguanosine in the lysosome. 5'-nucleotidase (dGMP), lysosomal (EC 3.1.3.5, 3.1.3.89), encoded by Acp2 or Acp3 or Acp6 or Acp5.
- h2o + gmp c10h12n5o8p => phosphate + guanosine in the lysosome. 5'-nucleotidase (GMP), lysosome (EC 3.1.3.5), encoded by Acp2 or Acp3 or Acp6 or Acp5.
- h2o + diphosphate => H+ + 2 phosphate in the peroxisome. Pyrophosphate phosphohydrolase EC:3.6.1.1, encoded by Ppa1 or Lhpp or LOC100756805.
- diphosphate + amp c10h12n5o7p <=> adenine + 5-phospho-alpha-d-ribose 1-diphosphate in the extracellular space. AMP:pyrophosphate phosphoribosyltransferase Purine metabolism EC:2.4.2.7 (EC 2.4.2.8), encoded by Hprt1 and Aprt.
- h2o + gtp c10h12n5o14p3 => H+ + diphosphate + gmp c10h12n5o8p in the cytosol. Guanosine 5-triphosphate pyrophosphohydrolase Purine metabolism EC:3.6.1.19, encoded by Itpa.
- hydrogen peroxide + urate c5h4n4o3 <=> alloxan + urea ch4n2o in the extracellular space. RE2888, encoded by Lpo.
- h2o + o2 + hypoxanthine => hydrogen peroxide + xanthine in the peroxisome. xanthine oxidase (EC 1.17.3.2), encoded by Xdh.
- h2o + NAD+ + xanthine => H+ + NADH + urate c5h4n4o3 in the peroxisome. xanthine dehydrogenase, peroxisomal (EC 1.17.1.4), encoded by Xdh.
- h2o + o2 + xanthine => hydrogen peroxide + urate c5h4n4o3 in the peroxisome. xanthine oxidase,peroxisomal (EC 1.17.3.2), encoded by Xdh.